1496.3138.PATRIC.KEGGprot.bhi (csbl/cdifficile_diet_interactions): Limonene and pinene degradation
Organism: an organism or community that the file does not name
3 reactions and 4 genes.
The model file names no subsystems; reactions are grouped by the subsystem or pathway that their identifiers have in BiGG, VMH, KEGG or MetaCyc, so a group may be only a fragment of its pathway.
Gene identifiers with a prefix, such as kphy:AOZ06_24390, appear to be sequence matches in KEGG and can belong to other species.

reaction | equation | compartment | EC | gene rule | PMID
rxn14136_c: 4-isopropenyl-7-methyloxepan-2-one lactonohydrolase | (4S,7R)-4-Isopropenyl-7-methyl-2-oxo-oxepanone + H2O -> (3S)-6-Hydroxy-3-isopropenyl-heptanoate + H+ | cytosol | 3.1.1.83 | kphy:AOZ06_24390 or lmoi:VV02_16325 | -
rxn02772_c: Perillyl-alcohol:NAD+ oxidoreductase | Perillyl alcohol + NAD <-> Perillaldehyde + NADH + H+ | cytosol | 1.1.1.144 | ag:AAC25032 | -
rxn04234_c: Aldehyde:NAD+ oxidoreductase | Perillaldehyde + H2O + NAD <-> Perillic acid + NADH + 2 H+ | cytosol | 1.2.1.3 | cdc:CD196_2070 | -

Genes: cdc:CD196_2070, kphy:AOZ06_24390, lmoi:VV02_16325, ag:AAC25032